2702.488 (emmamglass/bacterialvaginosis_interactions): Pyruvate metabolism
Organism: Gardnerella vaginalis
4 reactions and 4 genes.
The model file names no subsystems; reactions are grouped by the subsystem or pathway that their identifiers have in BiGG, VMH, KEGG or MetaCyc, so a group may be only a fragment of its pathway.
The model names genes by KEGG entries, such as gvg:HMPREF0421_20976. These are probably homologs, not this organism's own genes.

1. NTP:pyruvate O2-phosphotransferase (rxn01667_c), EC 2.7.1.40
   NTP + Pyruvate <-> NDP + Phosphoenolpyruvate + H+  (cytosol)
   Genes: gvg:HMPREF0421_20976

2. Phosphoenolpyruvate Carboxylase (rxn32421_c), EC 4.1.1.31
   H2O + CO2 + Phosphoenolpyruvate <-> Phosphate + Oxaloacetate + H+  (cytosol)
   Genes: gvg:HMPREF0421_20155

3. Pyruvate Formate Lyase (rxn34258_c), EC 2.3.1.54
   CoA + Pyruvate <-> Acetyl-CoA + Formate  (cytosol)
   Genes: gvg:HMPREF0421_20633

4. Glyoxalase Ii (rxn33079_c), EC 3.1.2.6
   (R)-S-Lactoylglutathione + H2O <-> D-Lactate + GSH + H+  (cytosol)
   Genes: ptt:VY86_02615